EMBL GEMs Collinsella intestinalis DSM 13280: Nitrogen metabolism
Organism: Collinsella intestinalis DSM 13280
3 reactions and 3 genes.
The model file names no subsystems; reactions are grouped by the subsystem or pathway that their identifiers have in BiGG, VMH, KEGG or MetaCyc, so a group may be only a fragment of its pathway.

1. Carbamate kinase, EC 2.7.2.2
   ATP + CO2 + Ammonium <=> ADP + Carbamoyl phosphate + 2 H+  (cytosol)
   Genes: arcC

2. Nitric oxide reductase (rubredoxin)
   2 H+ + 2 Nitric oxide + 2 Rubredoxin reduced => H2O + Nitrous oxide + 2 Rubredoxin oxidized  (cytosol)
   Genes: rbr and AOBCEHNH_RS00340

3. Nitrite Reductase (Menaquinole-8, periplasm)
   3 Menaquinol 8 [cytosol] + 2 H+ [periplasm] + Nitrite [periplasm] => 3 Menaquinone 8 [cytosol] + 2 H2O [periplasm] + Ammonium [periplasm]

Genes: arcC, rbr, AOBCEHNH_RS00340